Cardiolipin Biosynthesis CL(18:1(9Z)/20:2(11Z,14Z)/20:2(11Z,14Z)/18:0) (SMP0292683)

Organism: Mus musculus
Category: Metabolite Pathway / Metabolic

Description
Cardiolipin (CL) is an important component of the inner mitochondrial membrane where it constitutes about 20% of the total lipid composition. It is essential for the optimal function of numerous enzymes that are involved in mitochondrial energy metabolism (Wikipedia). Cardiolipin biosynthesis occurs mainly in the mitochondria, but there also exists an alternative synthesis route for CDP-diacylglycerol that takes place in the endoplasmic reticulum. This second route may supplement this pathway. All membrane-localized enzymes are coloured dark green in the image. First, dihydroxyacetone phosphate (or glycerone phosphate) from glycolysis is used by the cytosolic enzyme glycerol-3-phosphate dehydrogenase [NAD(+)] to synthesize sn-glycerol 3-phosphate. Second, the mitochondrial outer membrane enzyme glycerol-3-phosphate acyltransferase esterifies an acyl-group to the sn-1 position of sn-glycerol 3-phosphate to form 1-acyl-sn-glycerol 3-phosphate (lysophosphatidic acid or LPA). Third, the enzyme 1-acyl-sn-glycerol-3-phosphate acyltransferase converts LPA into phosphatidic acid (PA or 1,2-diacyl-sn-glycerol 3-phosphate) by esterifying an acyl-group to the sn-2 position of the glycerol backbone. PA is then transferred to the inner mitochondrial membrane to continue cardiolipin synthesis. Fourth, magnesium-dependent phosphatidate cytidylyltransferase catalyzes the conversion of PA into CDP-diacylglycerol. Fifth, CDP-diacylglycerol--glycerol-3-phosphate 3-phosphatidyltransferase synthesizes phosphatidylglycerophosphate (PGP). Sixth, phosphatidylglycerophosphatase and protein-tyrosine phosphatase dephosphorylates PGP to form phosphatidylglycerol (PG). Last, cardiolipin synthase catalyzes the synthesis of cardiolipin by transferring a phosphatidyl group from a second CDP-diacylglycerol to PG. It requires a divalent metal cation cofactor.

Reactions among these elements
1. Dihydroxyacetone phosphate + NADH => Glycerol 3-phosphate + NAD; catalysed by Glycerol-3-phosphate dehydrogenase [NAD(+)], cytoplasmic (Gpd1)
2. Oleoyl-CoA + Glycerol 3-phosphate => Coenzyme A + LysoPA(18:1(9Z)/0:0); catalysed by Glycerol-3-phosphate acyltransferase (Gpam), glycerol-3-phosphate acyltransferase
3. LysoPA(18:1(9Z)/0:0) + Eicosadienoyl-CoA => Coenzyme A + PA(18:1(9Z)/20:2(11Z,14Z)); catalysed by 1-Acyl-sn-glycerol-3-phosphate acyltransferase epsilon

Proteins
Glycerol-3-phosphate dehydrogenase [NAD(+)], cytoplasmic (Gpd1, P13707); Glycerol-3-phosphate dehydrogenase [NAD(+)], cytoplasmic (Gpd1, Q5DTS5); 1-Acyl-sn-glycerol-3-phosphate acyltransferase epsilon (Agpat5, Q9D1E8); 1-acyl-sn-glycerol-3-phosphate acyltransferase epsilon (Agpat5, Q8CGN6); Phosphatidate cytidylyltransferase 2 (Cds2, Q99L43); Phosphatidate cytidylyltransferase 2 (Cds2, Q6NSU1); CDP-diacylglycerol--glycerol-3-phosphate 3-phosphatidyltransferase, mitochondrial (Pgs1, Q8BHF7); CDP-diacylglycerol--glycerol-3-phosphate 3-phosphatidyltransferase, mitochondrial (Pgs1, Q8R4R7); Phosphatidylglycerophosphatase and protein-tyrosine phosphatase 1 (Ptpmt1, Q66GT5); Phosphatidylglycerophosphatase and protein-tyrosine phosphatase 1 (Ptpmt1, Q9D622); Glycerol-3-phosphate acyltransferase; Cardiolipin synthase

Genes in the diagram
Gpam, Crls1

Metabolites
Coenzyme A; Cytidine monophosphate; Cytidine triphosphate; Dihydroxyacetone phosphate; Eicosadienoyl-CoA; Glycerol 3-phosphate; Hydrogen Ion; LysoPA(18:1(9Z)/0:0); NAD; NADH; Oleoyl-CoA; PA(18:1(9Z)/20:2(11Z,14Z)); PG(16:0/16:0); Phosphate; Pyrophosphate; Water

References
PMID 3027100, PMID 3755721, PMID 3015943, PMID 1721057, PMID 16682971, PMID 16141072